Vitamin B6 metabolism in Streptococcus agalactiae A909
Subsystem of AGORA2 Streptococcus agalactiae A909, a genome-scale metabolic model of Streptococcus agalactiae A909, version 2.01. It holds 12 reactions and 5 genes.

- D-Erythrose 4-phosphate + H2O + NAD+ <-> 4-Phospho-D-erythronate + 2 H+ + NADH in the cytosol. Erythrose 4-phosphate dehydrogenase (EC 1.2.1.72), no gene assigned.
- 4-Phospho-D-erythronate + NAD+ <-> H+ + NADH + 2-Oxo-3-hydroxy-4-phosphobutanoate in the cytosol. Erythronate 4-phosphate (4per) dehydrogenase (EC 1.1.1.290), no gene assigned.
- L-glutamate + 2-Oxo-3-hydroxy-4-phosphobutanoate <-> 2-Oxoglutarate + O-Phospho-4-hydroxy-L-threonine in the cytosol. O-Phospho-4-hydroxy-L-threonine:2-oxoglutarate aminotransferase (EC 2.6.1.52), encoded by 205921.4.1544.peg or 205921.4.1545.peg.
- H2O + O-Phospho-4-hydroxy-L-threonine -> 4-Hydroxy-L-threonine + phosphate in the cytosol. 4-Hydroxy-L-threonine synthase (EC 4.2.3.1), encoded by g.352.peg.1451.
- NAD+ + O-Phospho-4-hydroxy-L-threonine <-> 2-Amino-3-oxo-4-phosphonooxybutyrate + H+ + NADH in the cytosol. NAD-dependent threonine 4-phosphate dehydrogenase (EC 1.1.1.262), no gene assigned.
- 2-Amino-3-oxo-4-phosphonooxybutyrate + H+ -> 3-Amino-2-oxopropyl phosphate + CO2 in the cytosol. 4-hydroxythreonine-4-phosphate dehydrogenase (EC 1.1.1.262), no gene assigned.
- 3-Amino-2-oxopropyl phosphate + 1-deoxy-D-xylulose 5-phosphate -> 2 H2O + H+ + Pyridoxine 5-phosphate + phosphate in the cytosol. pyridoxine 5-phosphate synthase (EC 2.6.99.2), no gene assigned.
- NAD+ + Pyridoxine 5-phosphate -> H+ + NADH + Pyridoxal 5-phosphate in the cytosol. pyridoxine 5-phosphate oxidase (anaerboic (EC 1.4.3.5), no gene assigned.
- ATP + Pyridoxamine -> ADP + H+ + Pyridoxamine 5-phosphate in the cytosol. Pyridoxamine Kinase (EC 2.7.1.35), encoded by g.352.peg.988.
- H2O + O2 + Pyridoxamine 5-phosphate -> Hydrogen peroxide + Ammonium + Pyridoxal 5-phosphate in the cytosol. Pyridoxamine 5-Phosphate Oxidase (EC 1.4.3.5), no gene assigned.
- ATP + Pyridoxal -> ADP + H+ + Pyridoxal 5-phosphate in the cytosol. Pyridoxal Kinase (EC 2.7.1.35), encoded by 205921.3.peg.98.
- ATP + Pyridoxine -> ADP + H+ + Pyridoxine 5-phosphate in the cytosol. Pyridoxine Kinase (EC 2.7.1.35), encoded by g.352.peg.988.

Genes: g.352.peg.1451, 205921.4.1544.peg, 205921.4.1545.peg, g.352.peg.988, 205921.3.peg.98